Pathway: Metabolic pathways - Streptomyces akebiae (part 2 of 9)
KEGG pathway sakb01100
Organism: Streptomyces akebiae (Prokaryotes > Bacteria > Actinomycetota > Streptomyces)
Derived from the reference map by orthology, which does not show that the pathway is active here.

Cobalamin biosynthesis, cobyrinate a,c-diamide => cobalamin (module M00122, complete in this genome)
4) Adenosyl cobinamide <=> Adenosyl cobinamide phosphate. Adenosyl cobinamide + ATP <=> Adenosyl cobinamide phosphate + ADP (R05221, EC 2.7.1.156). Catalysed by adenosylcobinamide kinase / adenosylcobinamide-phosphate guanylyltransferase: K1J60_32815. Alternatively: Adenosyl cobinamide + GTP <=> Adenosyl cobinamide phosphate + GDP (R06558, EC 2.7.1.156). Catalysed by adenosylcobinamide kinase / adenosylcobinamide-phosphate guanylyltransferase: K1J60_32815.
Alternative to steps 3-4: Adenosyl cobyrinate hexaamide <=> Adenosyl cobinamide phosphate. Adenosyl cobyrinate hexaamide + D-1-Aminopropan-2-ol O-phosphate + ATP <=> Adenosyl cobinamide phosphate + ADP + Orthophosphate (R06529, EC 6.3.1.10). Catalysed by adenosylcobinamide-phosphate synthase: K1J60_34830.
5) Adenosyl cobinamide phosphate <=> Adenosine-GDP-cobinamide. Adenosyl cobinamide phosphate + GTP <=> Adenosine-GDP-cobinamide + Diphosphate (R05222, EC 2.7.7.62). Catalysed by adenosylcobinamide kinase / adenosylcobinamide-phosphate guanylyltransferase: K1J60_32815.
6) New starting compound: Dimethylbenzimidazole <=> N1-(5-Phospho-alpha-D-ribosyl)-5,6-dimethylbenzimidazole. Nicotinate D-ribonucleotide + Dimethylbenzimidazole <=> Nicotinate + N1-(5-Phospho-alpha-D-ribosyl)-5,6-dimethylbenzimidazole + H+ (R04148, EC 2.4.2.21). Catalysed by nicotinate-nucleotide--dimethylbenzimidazole phosphoribosyltransferase: cobT (K1J60_36600).
7) N1-(5-Phospho-alpha-D-ribosyl)-5,6-dimethylbenzimidazole <=> alpha-Ribazole. N1-(5-Phospho-alpha-D-ribosyl)-5,6-dimethylbenzimidazole + H2O <=> alpha-Ribazole + Orthophosphate (R04594, EC 3.1.3.73). Catalysed by ribonuclease H / adenosylcobalamin/alpha-ribazole phosphatase: K1J60_31960.
8) Adenosine-GDP-cobinamide + alpha-Ribazole <=> Cobamide coenzyme. Cobamide coenzyme + GMP <=> Adenosine-GDP-cobinamide + alpha-Ribazole (R05223, EC 2.7.8.26). Catalysed by adenosylcobinamide-GDP ribazoletransferase: K1J60_32790.

Gluconeogenesis, oxaloacetate => fructose-6P (module M00003, complete in this genome)
1) Oxaloacetate <=> Phosphoenolpyruvate. GTP + Oxaloacetate <=> GDP + Phosphoenolpyruvate + CO2 (R00431, EC 4.1.1.32). Catalysed by phosphoenolpyruvate carboxykinase (GTP): K1J60_15840. Alternatively: ITP + Oxaloacetate <=> IDP + Phosphoenolpyruvate + CO2 (R00726, EC 4.1.1.32). Catalysed by phosphoenolpyruvate carboxykinase (GTP): K1J60_15840.
2) Phosphoenolpyruvate <=> 2-Phospho-D-glycerate. Reaction R00658 (eno), as in step 9 of module M00001.
3) 2-Phospho-D-glycerate <=> 3-Phospho-D-glycerate. Reaction R01518 (K1J60_23900), as in step 8 of module M00001.
4) 3-Phospho-D-glycerate <=> 3-Phospho-D-glyceroyl phosphate. Reaction R01512 (K1J60_34140), as in step 7 of module M00001.
5) 3-Phospho-D-glyceroyl phosphate <=> D-Glyceraldehyde 3-phosphate. Reaction R01061 (gap, K1J60_41470), as in step 6 of module M00001.
6) D-Glyceraldehyde 3-phosphate <=> Glycerone phosphate. Reaction R01015 (tpiA), as in step 5 of module M00001.
7) Glycerone phosphate + D-Glyceraldehyde 3-phosphate <=> D-Fructose 1,6-bisphosphate. Reaction R01068 (fbaA, K1J60_41080), as in step 4 of module M00001.
8) D-Fructose 1,6-bisphosphate <=> D-Fructose 6-phosphate. D-Fructose 1,6-bisphosphate + H2O <=> D-Fructose 6-phosphate + Orthophosphate (R00762, EC 3.1.3.11). Catalysed by fructose-1,6-bisphosphatase II: glpX (K1J60_15500).

C5 isoprenoid biosynthesis, non-mevalonate pathway (module M00096, complete in this genome)
1) D-Glyceraldehyde 3-phosphate + Pyruvate <=> 1-Deoxy-D-xylulose 5-phosphate. Pyruvate + D-Glyceraldehyde 3-phosphate <=> 1-Deoxy-D-xylulose 5-phosphate + CO2 (R05636, EC 2.2.1.7). Catalysed by 1-deoxy-D-xylulose-5-phosphate synthase: dxs (K1J60_05290), dxs (K1J60_10845).
2) 1-Deoxy-D-xylulose 5-phosphate <=> 2-C-Methyl-D-erythritol 4-phosphate. 2-C-Methyl-D-erythritol 4-phosphate + NADP+ <=> 1-Deoxy-D-xylulose 5-phosphate + NADPH + H+ (R05688, EC 1.1.1.267). Catalysed by 1-deoxy-D-xylulose-5-phosphate reductoisomerase: dxr (K1J60_12355).
3) 2-C-Methyl-D-erythritol 4-phosphate <=> 4-(Cytidine 5'-diphospho)-2-C-methyl-D-erythritol. 2-C-Methyl-D-erythritol 4-phosphate + CTP <=> 4-(Cytidine 5'-diphospho)-2-C-methyl-D-erythritol + Diphosphate (R05633, EC 2.7.7.60). Catalysed by 2-C-methyl-D-erythritol 4-phosphate cytidylyltransferase: ispD (K1J60_24035).
4) 4-(Cytidine 5'-diphospho)-2-C-methyl-D-erythritol <=> 2-Phospho-4-(cytidine 5'-diphospho)-2-C-methyl-D-erythritol. 4-(Cytidine 5'-diphospho)-2-C-methyl-D-erythritol + ATP <=> 2-Phospho-4-(cytidine 5'-diphospho)-2-C-methyl-D-erythritol + ADP (R05634, EC 2.7.1.148). Catalysed by 4-diphosphocytidyl-2-C-methyl-D-erythritol kinase: K1J60_25885.
5) 2-Phospho-4-(cytidine 5'-diphospho)-2-C-methyl-D-erythritol <=> 2-C-Methyl-D-erythritol 2,4-cyclodiphosphate. 2-Phospho-4-(cytidine 5'-diphospho)-2-C-methyl-D-erythritol <=> 2-C-Methyl-D-erythritol 2,4-cyclodiphosphate + CMP (R05637, EC 4.6.1.12). Catalysed by 2-C-methyl-D-erythritol 2,4-cyclodiphosphate synthase: ispF (K1J60_24040).
6) 2-C-Methyl-D-erythritol 2,4-cyclodiphosphate <=> 1-Hydroxy-2-methyl-2-butenyl 4-diphosphate. 2-C-Methyl-D-erythritol 2,4-cyclodiphosphate + 2 Reduced ferredoxin <=> 1-Hydroxy-2-methyl-2-butenyl 4-diphosphate + H2O + 2 Oxidized ferredoxin (R08689, EC 1.17.7.1). Catalysed by (E)-4-hydroxy-3-methylbut-2-enyl-diphosphate synthase: ispG (K1J60_05295), ispG (K1J60_12345). Alternatively: 1-Hydroxy-2-methyl-2-butenyl 4-diphosphate + H2O + Oxidized flavodoxin <=> 2-C-Methyl-D-erythritol 2,4-cyclodiphosphate + Reduced flavodoxin (R10859, EC 1.17.7.3). Catalysed by (E)-4-hydroxy-3-methylbut-2-enyl-diphosphate synthase: ispG.
7) 1-Hydroxy-2-methyl-2-butenyl 4-diphosphate <=> Isopentenyl diphosphate. 1-Hydroxy-2-methyl-2-butenyl 4-diphosphate + 2 Reduced ferredoxin + 2 H+ <=> Isopentenyl diphosphate + 2 Oxidized ferredoxin + H2O (R05884, EC 1.17.7.4). Catalysed by 4-hydroxy-3-methylbut-2-en-1-yl diphosphate reductase: K1J60_15480.
8) Isopentenyl diphosphate <=> Dimethylallyl diphosphate (R01123, EC 5.3.3.2). Catalysed by isopentenyl-diphosphate Delta-isomerase: idi (K1J60_05385).

Heme biosynthesis, bacteria, glutamyl-tRNA => coproporphyrin III => heme (module M00926, complete in this genome)
1) L-Glutamyl-tRNA(Glu) <=> (S)-4-Amino-5-oxopentanoate. Reaction R04109 (K1J60_18395), as in step 2 of module M00121.
2) (S)-4-Amino-5-oxopentanoate <=> 5-Aminolevulinate. Reaction R02272 (hemL), as in step 3 of module M00121.
3) 5-Aminolevulinate <=> Porphobilinogen. Reaction R00036 (hemB), as in step 4 of module M00121.
4) Porphobilinogen <=> Hydroxymethylbilane. Reaction R00084 (hemC), as in step 5 of module M00121.
5) Hydroxymethylbilane <=> Uroporphyrinogen III. Reaction R03165 (K1J60_27130, K1J60_18385), as in step 6 of module M00121.
6) Uroporphyrinogen III <=> Coproporphyrinogen III. Reaction R03197 (hemE), as in step 7 of module M00121.
7) Coproporphyrinogen III <=> Coproporphyrin III. Coproporphyrinogen III + 3 Oxygen <=> Coproporphyrin III + 3 Hydrogen peroxide (R04178, EC 1.3.3.15). Catalysed by protoporphyrinogen/coproporphyrinogen III oxidase: hemG.
8) Coproporphyrin III <=> Fe-coproporphyrin III. Fe-coproporphyrin III + 2 H+ <=> Coproporphyrin III + Fe2+ (R11329, EC 4.99.1.9). Catalysed by protoporphyrin/coproporphyrin ferrochelatase: K1J60_11570.
9) Fe-coproporphyrin III <=> Heme. Fe-coproporphyrin III + 2 Hydrogen peroxide <=> Heme + 2 CO2 + 4 H2O (R11522, EC 1.3.98.5). Catalysed by hydrogen peroxide-dependent heme synthase: K1J60_10745.

Deoxyribonucleotide biosynthesis, ADP/GDP/CDP/UDP => dATP/dGTP/dCTP/dUTP (module M00053, complete in this genome)
1) ADP <=> dADP. dADP + Thioredoxin disulfide + H2O <=> Thioredoxin + ADP (R02017, EC 1.17.4.1). Catalysed by ribonucleoside-diphosphate reductase alpha chain: K1J60_11790, K1J60_14665; ribonucleoside-diphosphate reductase beta chain: K1J60_14670.
2) dADP <=> dATP. ATP + dADP <=> ADP + dATP (R01137, EC 2.7.4.6). Catalysed by nucleoside-diphosphate kinase: ndk (K1J60_29170).
3) New starting compound: GDP <=> dGDP. dGDP + Thioredoxin disulfide + H2O <=> GDP + Thioredoxin (R02019, EC 1.17.4.1). Catalysed by ribonucleoside-diphosphate reductase alpha chain: K1J60_11790, K1J60_14665; ribonucleoside-diphosphate reductase beta chain: K1J60_14670.
4) dGDP <=> dGTP. ATP + dGDP <=> ADP + dGTP (R01857, EC 2.7.4.6). Catalysed by nucleoside-diphosphate kinase: ndk.
5) New starting compound: CDP <=> dCDP. dCDP + Thioredoxin disulfide + H2O <=> Thioredoxin + CDP (R02024, EC 1.17.4.1). Catalysed by ribonucleoside-diphosphate reductase alpha chain: K1J60_11790, K1J60_14665; ribonucleoside-diphosphate reductase beta chain: K1J60_14670.
6) dCDP <=> dCTP. ATP + dCDP <=> ADP + dCTP (R02326, EC 2.7.4.6). Catalysed by nucleoside-diphosphate kinase: ndk.
7) New starting compound: UDP <=> dUDP. dUDP + Thioredoxin disulfide + H2O <=> Thioredoxin + UDP (R02018, EC 1.17.4.1). Catalysed by ribonucleoside-diphosphate reductase alpha chain: K1J60_11790, K1J60_14665; ribonucleoside-diphosphate reductase beta chain: K1J60_14670.
8) dUDP <=> dUTP. ATP + dUDP <=> ADP + dUTP (R02331, EC 2.7.4.6). Catalysed by nucleoside-diphosphate kinase: ndk.

Trans-cinnamate degradation, trans-cinnamate => acetyl-CoA (module M00545, complete in this genome)
1) trans-Cinnamate <=> cis-3-(3-Carboxyethenyl)-3,5-cyclohexadiene-1,2-diol. trans-Cinnamate + Oxygen + NADH + H+ <=> cis-3-(3-Carboxyethenyl)-3,5-cyclohexadiene-1,2-diol + NAD+ (R06783, EC 1.14.12.19). Catalysed by 3-phenylpropionate/trans-cinnamate dioxygenase ferredoxin reductase component: K1J60_02945, K1J60_30005, K1J60_33140, K1J60_43910; 3-phenylpropionate/trans-cinnamate dioxygenase subunit alpha: K1J60_43900; 3-phenylpropionate/trans-cinnamate dioxygenase ferredoxin component: K1J60_01555, K1J60_34325, K1J60_43905.
2) cis-3-(3-Carboxyethenyl)-3,5-cyclohexadiene-1,2-diol <=> trans-2,3-Dihydroxycinnamate. cis-3-(3-Carboxyethenyl)-3,5-cyclohexadiene-1,2-diol + NAD+ <=> trans-2,3-Dihydroxycinnamate + NADH + H+ (R06785, EC 1.3.1.87). Catalysed by 2,3-dihydroxy-2,3-dihydrophenylpropionate dehydrogenase: K1J60_43925.
3) From the substrate of step 1: trans-Cinnamate <=> trans-3-Hydroxycinnamate. Reaction R06781. No gene is listed for this step.
4) trans-3-Hydroxycinnamate <=> trans-2,3-Dihydroxycinnamate. trans-3-Hydroxycinnamate + Oxygen + NADH + H+ <=> trans-2,3-Dihydroxycinnamate + H2O + NAD+ (R06787, EC 1.14.13.127). Catalysed by 3-(3-hydroxy-phenyl)propionate hydroxylase: K1J60_02245, K1J60_37710.
5) trans-2,3-Dihydroxycinnamate <=> 2-Hydroxy-6-ketononatrienedioate. trans-2,3-Dihydroxycinnamate + Oxygen <=> 2-Hydroxy-6-ketononatrienedioate (R06788, EC 1.13.11.16). Catalysed by 2,3-dihydroxyphenylpropionate 1,2-dioxygenase: K1J60_43945.
6) 2-Hydroxy-6-ketononatrienedioate <=> 2-Hydroxy-2,4-pentadienoate. 2-Hydroxy-6-ketononatrienedioate + H2O <=> 2-Hydroxy-2,4-pentadienoate + Fumarate (R06789, EC 3.7.1.14). Catalysed by 2-hydroxy-6-oxonona-2,4-dienedioate hydrolase: K1J60_43920.
7) 2-Hydroxy-2,4-pentadienoate <=> 4-Hydroxy-2-oxopentanoate. 2-Hydroxy-2,4-pentadienoate + H2O <=> 4-Hydroxy-2-oxopentanoate (R02601, EC 4.2.1.80). Catalysed by 2-keto-4-pentenoate hydratase: K1J60_43950.
8) 4-Hydroxy-2-oxopentanoate <=> Acetaldehyde. Acetaldehyde + Pyruvate <=> 4-Hydroxy-2-oxopentanoate (R00750, EC 4.1.3.39). Catalysed by 4-hydroxy 2-oxovalerate aldolase: dmpG (K1J60_43960).
9) Acetaldehyde <=> Acetyl-CoA. Acetaldehyde + CoA + NAD+ <=> Acetyl-CoA + NADH + H+ (R00228, EC 1.2.1.10). Catalysed by acetaldehyde dehydrogenase / alcohol dehydrogenase: adhE (K1J60_00980); acetaldehyde dehydrogenase: K1J60_43955.

Siroheme biosynthesis, glutamyl-tRNA => siroheme (module M00846, complete in this genome)
1) L-Glutamyl-tRNA(Glu) <=> (S)-4-Amino-5-oxopentanoate. Reaction R04109 (K1J60_18395), as in step 2 of module M00121.
2) (S)-4-Amino-5-oxopentanoate <=> 5-Aminolevulinate. Reaction R02272 (hemL), as in step 3 of module M00121.
3) 5-Aminolevulinate <=> Porphobilinogen. Reaction R00036 (hemB), as in step 4 of module M00121.
4) Porphobilinogen <=> Hydroxymethylbilane. Reaction R00084 (hemC), as in step 5 of module M00121.
5) Hydroxymethylbilane <=> Uroporphyrinogen III. Reaction R03165 (K1J60_27130, K1J60_18385), as in step 6 of module M00121.
6) Uroporphyrinogen III <=> Precorrin 2. 2 S-Adenosyl-L-methionine + Uroporphyrinogen III <=> 2 S-Adenosyl-L-homocysteine + Precorrin 2 (R03194, EC 2.1.1.107). Catalysed by uroporphyrin-III C-methyltransferase / precorrin-2 dehydrogenase / sirohydrochlorin ferrochelatase: cobA (K1J60_36605); uroporphyrinogen III methyltransferase / synthase: K1J60_18385.
7) Precorrin 2 <=> Sirohydrochlorin. Precorrin 2 + NAD+ <=> Sirohydrochlorin + NADH + H+ (R03947, EC 1.3.1.76). Catalysed by uroporphyrin-III C-methyltransferase / precorrin-2 dehydrogenase / sirohydrochlorin ferrochelatase: cobA.
8) Sirohydrochlorin <=> Siroheme. Siroheme + 2 H+ <=> Fe2+ + Sirohydrochlorin (R02864, EC 4.99.1.4). Catalysed by uroporphyrin-III C-methyltransferase / precorrin-2 dehydrogenase / sirohydrochlorin ferrochelatase: cobA.

Pyrimidine deoxyribonucleotide biosynthesis, UDP => dTTP (module M00938, complete in this genome)
1) UDP <=> dUDP. Reaction R02018 (K1J60_11790, K1J60_14665, K1J60_14670), as in step 7 of module M00053.
2) dUDP <=> dUTP. Reaction R02331 (ndk), as in step 8 of module M00053.
3) dUTP <=> dUMP. dUTP + H2O <=> dUMP + Diphosphate (R02100, EC 3.6.1.23). Catalysed by dUTP diphosphatase: dut (K1J60_11525).
4) dUMP <=> dTMP. dUMP + 5,10-Methylenetetrahydrofolate <=> Dihydrofolate + dTMP (R02101, EC 2.1.1.45). Catalysed by thymidylate synthase: K1J60_06470. Alternatively: 5,10-Methylenetetrahydrofolate + dUMP + NADPH + H+ <=> Tetrahydrofolate + dTMP + NADP+ (R06613, EC 2.1.1.148). Catalysed by thymidylate synthase (FAD): thyX (K1J60_12125).
5) dTMP <=> dTDP. ATP + dTMP <=> ADP + dTDP (R02094, EC 2.7.4.9). Catalysed by dTMP kinase: tmk (K1J60_19115).
6) dTDP <=> dTTP. ATP + dTDP <=> ADP + dTTP (R02093, EC 2.7.4.6). Catalysed by nucleoside-diphosphate kinase: ndk.

UDP-MurNAc biosynthesis, Fru-6P => UDP-MurNAc (module M00995, complete in this genome)
1) D-Fructose 6-phosphate <=> D-Glucosamine 6-phosphate. L-Glutamine + D-Fructose 6-phosphate <=> L-Glutamate + D-Glucosamine 6-phosphate (R00768, EC 2.6.1.16). Catalysed by glutamine---fructose-6-phosphate transaminase (isomerizing): glmS (K1J60_17050), glmS (K1J60_27985).
2) D-Glucosamine 6-phosphate <=> alpha-D-Glucosamine 1-phosphate. alpha-D-Glucosamine 1-phosphate <=> D-Glucosamine 6-phosphate (R02060, EC 5.4.2.10). Catalysed by phosphoglucosamine mutase: glmM (K1J60_17095).
3) alpha-D-Glucosamine 1-phosphate <=> N-Acetyl-alpha-D-glucosamine 1-phosphate. Acetyl-CoA + alpha-D-Glucosamine 1-phosphate <=> CoA + N-Acetyl-alpha-D-glucosamine 1-phosphate (R05332, EC 2.3.1.157). Catalysed by bifunctional UDP-N-acetylglucosamine pyrophosphorylase / glucosamine-1-phosphate N-acetyltransferase: glmU (K1J60_26075).
4) N-Acetyl-alpha-D-glucosamine 1-phosphate <=> UDP-N-acetyl-alpha-D-glucosamine. UTP + N-Acetyl-alpha-D-glucosamine 1-phosphate <=> Diphosphate + UDP-N-acetyl-alpha-D-glucosamine (R00416, EC 2.7.7.23). Catalysed by bifunctional UDP-N-acetylglucosamine pyrophosphorylase / glucosamine-1-phosphate N-acetyltransferase: glmU.
5) UDP-N-acetyl-alpha-D-glucosamine <=> UDP-N-acetyl-3-(1-carboxyvinyl)-D-glucosamine. Phosphoenolpyruvate + UDP-N-acetyl-alpha-D-glucosamine <=> UDP-N-acetyl-3-(1-carboxyvinyl)-D-glucosamine + Orthophosphate (R00660, EC 2.5.1.7). Catalysed by UDP-N-acetylglucosamine 1-carboxyvinyltransferase: K1J60_10935, K1J60_23140, murA (K1J60_27165).
6) UDP-N-acetyl-3-(1-carboxyvinyl)-D-glucosamine <=> UDP-N-acetylmuramate. UDP-N-acetylmuramate + NAD+ <=> UDP-N-acetyl-3-(1-carboxyvinyl)-D-glucosamine + NADH + H+ (R03191, EC 1.3.1.98). Catalysed by UDP-N-acetylmuramate dehydrogenase: K1J60_17480. Alternatively: UDP-N-acetylmuramate + NADP+ <=> UDP-N-acetyl-3-(1-carboxyvinyl)-D-glucosamine + NADPH + H+ (R03192, EC 1.3.1.98). Catalysed by UDP-N-acetylmuramate dehydrogenase: K1J60_17480.

Ornithine biosynthesis, glutamate => ornithine (module M00028, complete in this genome)
1) L-Glutamate <=> N-Acetyl-L-glutamate. Acetyl-CoA + L-Glutamate <=> CoA + N-Acetyl-L-glutamate (R00259, EC 2.3.1.1). Catalysed by amino-acid N-acetyltransferase: K1J60_18640; glutamate N-acetyltransferase / amino-acid N-acetyltransferase: argJ (K1J60_36480); N-acetylglutamate synthase: K1J60_15160.
2) N-Acetyl-L-glutamate <=> N-Acetyl-L-glutamate 5-phosphate. ATP + N-Acetyl-L-glutamate <=> ADP + N-Acetyl-L-glutamate 5-phosphate (R02649, EC 2.7.2.8). Catalysed by acetylglutamate kinase: K1J60_28165, argB (K1J60_36485).
3) N-Acetyl-L-glutamate 5-phosphate <=> N-Acetyl-L-glutamate 5-semialdehyde. N-Acetyl-L-glutamate 5-semialdehyde + Orthophosphate + NADP+ <=> N-Acetyl-L-glutamate 5-phosphate + NADPH + H+ (R03443, EC 1.2.1.38). Catalysed by N-acetyl-gamma-glutamyl-phosphate reductase: argC (K1J60_36475).
4) N-Acetyl-L-glutamate 5-semialdehyde <=> N-Acetylornithine. N-Acetylornithine + 2-Oxoglutarate <=> N-Acetyl-L-glutamate 5-semialdehyde + L-Glutamate (R02283, EC 2.6.1.11). Catalysed by acetylornithine/N-succinyldiaminopimelate aminotransferase: K1J60_36490.
5) N-Acetylornithine <=> L-Ornithine. N-Acetylornithine + H2O <=> Acetate + L-Ornithine (R00669, EC 3.5.1.16). Catalysed by acetylornithine deacetylase: K1J60_28165. Alternatively: N-Acetylornithine + L-Glutamate <=> L-Ornithine + N-Acetyl-L-glutamate (R02282, EC 2.3.1.35). Catalysed by glutamate N-acetyltransferase / amino-acid N-acetyltransferase: argJ.

Threonine biosynthesis, aspartate => homoserine => threonine (module M00018, complete in this genome)
1) L-Aspartate <=> 4-Phospho-L-aspartate. Reaction R00480 (K1J60_19510), as in step 1 of module M00016.
2) 4-Phospho-L-aspartate <=> L-Aspartate 4-semialdehyde. Reaction R02291 (K1J60_19505, K1J60_28960), as in step 2 of module M00016.
3) L-Aspartate 4-semialdehyde <=> L-Homoserine. L-Homoserine + NAD+ <=> L-Aspartate 4-semialdehyde + NADH + H+ (R01773, EC 1.1.1.3). Catalysed by homoserine dehydrogenase: K1J60_14150. Alternatively: L-Homoserine + NADP+ <=> L-Aspartate 4-semialdehyde + NADPH + H+ (R01775, EC 1.1.1.3). Catalysed by homoserine dehydrogenase: K1J60_14150.
4) L-Homoserine <=> O-Phospho-L-homoserine. ATP + L-Homoserine <=> ADP + O-Phospho-L-homoserine (R01771, EC 2.7.1.39). Catalysed by homoserine kinase: thrB (K1J60_14140).
5) O-Phospho-L-homoserine <=> L-Threonine. O-Phospho-L-homoserine + H2O <=> L-Threonine + Orthophosphate (R01466, EC 4.2.3.1). Catalysed by threonine synthase: thrC (K1J60_14145), K1J60_15345, thrC (K1J60_24230).

Lycopene biosynthesis, geranylgeranyl-PP => lycopene (module M00097, complete in this genome)
1) Geranylgeranyl diphosphate <=> Prephytoene diphosphate. 2 Geranylgeranyl diphosphate <=> Diphosphate + Prephytoene diphosphate (R02065, EC 2.5.1.32). Catalysed by 15-cis-phytoene synthase: K1J60_01160, hpnD (K1J60_05325).
2) Prephytoene diphosphate <=> 15-cis-Phytoene. Prephytoene diphosphate <=> Diphosphate + 15-cis-Phytoene (R04218, EC 2.5.1.32). Catalysed by 15-cis-phytoene synthase: K1J60_01160, hpnD.
3) 15-cis-Phytoene <=> 15,9'-dicis-Phytofluene. Reaction R09653. No gene is listed for this step.
4) 15,9'-dicis-Phytofluene <=> 9,15,9'-tricis-zeta-Carotene. Reaction R09654. No gene is listed for this step.
5) 9,15,9'-tricis-zeta-Carotene <=> 9,9'-dicis-zeta-Carotene. Reaction R09655. No gene is listed for this step.
6) 9,9'-dicis-zeta-Carotene <=> 7,9,9'-tricis-Neurosporene. Reaction R09656. No gene is listed for this step.
7) 7,9,9'-tricis-Neurosporene <=> 7,9,7',9'-tetracis-Lycopene. Reaction R09658. No gene is listed for this step.
8) 7,9,7',9'-tetracis-Lycopene <=> Lycopene. Reaction R07512. No gene is listed for this step.
9) From the product of step 2: 15-cis-Phytoene <=> all-trans-Phytofluene. 15-cis-Phytoene + Acceptor <=> all-trans-Phytofluene + Reduced acceptor (R09692, EC 1.3.99.28, 1.3.99.29, 1.3.99.31). Catalysed by phytoene desaturase: crtI (K1J60_01165).
10) all-trans-Phytofluene <=> all-trans-zeta-Carotene. all-trans-Phytofluene + Acceptor <=> all-trans-zeta-Carotene + Reduced acceptor (R04787, EC 1.3.99.28, 1.3.99.29, 1.3.99.31). Catalysed by phytoene desaturase: crtI.
11) all-trans-zeta-Carotene <=> all-trans-Neurosporene. all-trans-zeta-Carotene + Reduced acceptor + Oxygen <=> all-trans-Neurosporene + 2 H2O + Acceptor (R04798, EC 1.3.99.26, 1.3.99.28, 1.3.99.31). Catalysed by phytoene desaturase: crtI.
12) all-trans-Neurosporene <=> Lycopene. all-trans-Neurosporene + Reduced acceptor + Oxygen <=> Lycopene + Acceptor + 2 H2O (R04800, EC 1.3.99.26, 1.3.99.31). Catalysed by phytoene desaturase: crtI.

Purine degradation, xanthine => urea (module M00546, complete in this genome)
1) Xanthine <=> Urate. Xanthine + NAD+ + H2O <=> Urate + NADH + H+ (R02103, EC 1.17.1.4). Catalysed by xanthine dehydrogenase YagR molybdenum-binding subunit: K1J60_04275, K1J60_08655, K1J60_09025; xanthine dehydrogenase YagS FAD-binding subunit: K1J60_04270, K1J60_08660, K1J60_09020; xanthine dehydrogenase YagT iron-sulfur-binding subunit: K1J60_04265, K1J60_08665, K1J60_09015.
2) Urate <=> 5-Hydroxyisourate. Urate + Oxygen + H2O <=> 5-Hydroxyisourate + Hydrogen peroxide (R02106, EC 1.7.3.3). Catalysed by urate oxidase: pucL (K1J60_09385).
3) 5-Hydroxyisourate <=> 5-Hydroxy-2-oxo-4-ureido-2,5-dihydro-1H-imidazole-5-carboxylate. 5-Hydroxyisourate + H2O <=> 5-Hydroxy-2-oxo-4-ureido-2,5-dihydro-1H-imidazole-5-carboxylate (R06601, EC 3.5.2.17). Catalysed by 5-hydroxyisourate hydrolase: uraH (K1J60_09390).
4) 5-Hydroxy-2-oxo-4-ureido-2,5-dihydro-1H-imidazole-5-carboxylate <=> (S)-Allantoin. 5-Hydroxy-2-oxo-4-ureido-2,5-dihydro-1H-imidazole-5-carboxylate <=> (S)-Allantoin + CO2 (R06604, EC 4.1.1.97). Catalysed by 2-oxo-4-hydroxy-4-carboxy-5-ureidoimidazoline decarboxylase: uraD (K1J60_09395), K1J60_16360.
5) (S)-Allantoin <=> Allantoate. (S)-Allantoin + H2O <=> Allantoate (R02425, EC 3.5.2.5). Catalysed by allantoinase: allB (K1J60_09260).
6) Allantoate <=> Urea. Allantoate + H2O <=> (S)-Ureidoglycolate + Urea (R02422, EC 3.5.3.4). Catalysed by allantoicase: alc (K1J60_09255).

Adenine ribonucleotide degradation, AMP => Urate (module M00958, complete in this genome)
1) AMP <=> IMP. Reaction R00181. No gene is listed for this step.
2) IMP <=> Inosine. IMP + H2O <=> Inosine + Orthophosphate (R01126, EC 3.1.3.5). Catalysed by 5'-nucleotidase: K1J60_11265, K1J60_23590; 5'-nucleotidase: K1J60_27615.
3) From the substrate of step 1: AMP <=> Adenosine. AMP + H2O <=> Adenosine + Orthophosphate (R00183, EC 3.1.3.5). Catalysed by 5'-nucleotidase: K1J60_11265, K1J60_23590; 5'-nucleotidase: K1J60_27615.
4) Adenosine <=> Inosine. Adenosine + H2O <=> Inosine + Ammonia (R01560, EC 3.5.4.4). Catalysed by adenosine deaminase: K1J60_16180, K1J60_17475, K1J60_42880; purine-nucleoside/S-methyl-5'-thioadenosine phosphorylase / adenosine deaminase: pgeF (K1J60_33275).
5) Inosine <=> Hypoxanthine. Inosine + Orthophosphate <=> Hypoxanthine + alpha-D-Ribose 1-phosphate (R01863, EC 2.4.2.1). Catalysed by purine-nucleoside phosphorylase: K1J60_16100; purine-nucleoside phosphorylase: deoD (K1J60_11290); purine-nucleoside/S-methyl-5'-thioadenosine phosphorylase / adenosine deaminase: pgeF.
6) Hypoxanthine <=> Xanthine. Hypoxanthine + NAD+ + H2O <=> Xanthine + NADH + H+ (R01768, EC 1.17.1.4). Catalysed by xanthine dehydrogenase YagR molybdenum-binding subunit: K1J60_04275, K1J60_08655, K1J60_09025; xanthine dehydrogenase YagS FAD-binding subunit: K1J60_04270, K1J60_08660, K1J60_09020; xanthine dehydrogenase YagT iron-sulfur-binding subunit: K1J60_04265, K1J60_08665, K1J60_09015.
7) Xanthine <=> Urate. Reaction R02103 (K1J60_04275, K1J60_08655, K1J60_09025, K1J60_04270, K1J60_08660, K1J60_09020, K1J60_04265, K1J60_08665, K1J60_09015), as in step 1 of module M00546.

Menaquinone biosynthesis, futalosine pathway (module M00930, complete in this genome)
1) Chorismate <=> 3-[(1-Carboxyvinyl)oxy]benzoate. Chorismate <=> 3-[(1-Carboxyvinyl)oxy]benzoate + H2O (R10666, EC 4.2.1.151). Catalysed by chorismate dehydratase: K1J60_17915.
2) 3-[(1-Carboxyvinyl)oxy]benzoate <=> 6-Amino-6-deoxyfutalosine. S-Adenosyl-L-methionine + 3-[(1-Carboxyvinyl)oxy]benzoate + H2O <=> 6-Amino-6-deoxyfutalosine + L-Methionine + HCO3- (R10667, EC 2.5.1.120). Catalysed by aminodeoxyfutalosine synthase: mqnE (K1J60_17980).
3) 6-Amino-6-deoxyfutalosine <=> Futalosine. 6-Amino-6-deoxyfutalosine + H2O <=> Futalosine + Ammonia (R10695, EC 3.5.4.40). Catalysed by aminodeoxyfutalosine deaminase: K1J60_12535.
4) Futalosine <=> Dehypoxanthine futalosine. Futalosine + H2O <=> Dehypoxanthine futalosine + Hypoxanthine (R08587, EC 3.2.2.26). Catalysed by futalosine hydrolase: K1J60_24435.
5) Dehypoxanthine futalosine <=> Cyclic dehypoxanthine futalosine. Dehypoxanthine futalosine + S-Adenosyl-L-methionine <=> Cyclic dehypoxanthine futalosine + 5'-Deoxyadenosine + L-Methionine (R08588, EC 1.21.98.1). Catalysed by cyclic dehypoxanthinyl futalosine synthase: mqnC (K1J60_17900).
6) Cyclic dehypoxanthine futalosine <=> 1,4-Dihydroxy-6-naphthoate. Cyclic dehypoxanthine futalosine <=> 1,4-Dihydroxy-6-naphthoate + Glycerone (R08589, EC 4.1.99.29). Catalysed by 5,8-dihydroxy-2-naphthoate synthase: K1J60_24430.

Ornithine-ammonia cycle (module M00978, complete in this genome)
1) Ammonia <=> L-Glutamine. ATP + L-Glutamate + Ammonia <=> ADP + Orthophosphate + L-Glutamine (R00253, EC 6.3.1.2). Catalysed by glutamine synthetase: K1J60_02935, K1J60_32470, K1J60_32610, glnA (K1J60_32665), K1J60_36305.
2) L-Glutamine <=> Carbamoyl phosphate. 2 ATP + L-Glutamine + HCO3- + H2O <=> 2 ADP + Orthophosphate + L-Glutamate + Carbamoyl phosphate (R00575, EC 6.3.5.5). Catalysed by carbamoyl-phosphate synthase large subunit: carB (K1J60_37015); carbamoyl-phosphate synthase small subunit: carA (K1J60_37010).
3) Carbamoyl phosphate <=> L-Citrulline. Carbamoyl phosphate + L-Ornithine <=> Orthophosphate + L-Citrulline (R01398, EC 2.1.3.3). Catalysed by ornithine carbamoyltransferase: argF (K1J60_11230).
4) L-Citrulline <=> N-(L-Arginino)succinate. ATP + L-Citrulline + L-Aspartate <=> AMP + Diphosphate + N-(L-Arginino)succinate (R01954, EC 6.3.4.5). Catalysed by argininosuccinate synthase: argG (K1J60_21135).
5) N-(L-Arginino)succinate <=> L-Arginine. N-(L-Arginino)succinate <=> Fumarate + L-Arginine (R01086, EC 4.3.2.1). Catalysed by argininosuccinate lyase: argH (K1J60_36525).
6) L-Arginine <=> CO2 + Ammonia. L-Arginine + 2 H2O <=> L-Ornithine + CO2 + 2 Ammonia (R13308, EC 3.5.3.27). Catalysed by arginine dihydrolase: K1J60_38290.

Guanine ribonucleotide biosynthesis, IMP => GDP,GTP (module M00050, complete in this genome)
1) IMP <=> Xanthosine 5'-phosphate. IMP + NAD+ + H2O <=> Xanthosine 5'-phosphate + NADH + H+ (R01130, EC 1.1.1.205). Catalysed by IMP dehydrogenase: K1J60_16880, guaB (K1J60_16885).
2) Xanthosine 5'-phosphate <=> GMP. ATP + Xanthosine 5'-phosphate + Ammonia <=> AMP + Diphosphate + GMP (R01230, EC 6.3.5.2). Catalysed by GMP synthase (glutamine-hydrolysing): guaA (K1J60_16780). Alternatively: ATP + Xanthosine 5'-phosphate + L-Glutamine + H2O <=> AMP + Diphosphate + GMP + L-Glutamate (R01231, EC 6.3.5.2). Catalysed by GMP synthase (glutamine-hydrolysing): guaA.
3) GMP <=> GDP. ATP + GMP <=> ADP + GDP (R00332, EC 2.7.4.8). Catalysed by guanylate kinase: gmk (K1J60_37035).
4) GDP <=> GTP. ATP + GDP <=> ADP + GTP (R00330, EC 2.7.4.6). Catalysed by nucleoside-diphosphate kinase: ndk.

Pyrimidine ribonucleotide biosynthesis, UMP => UDP/UTP,CDP/CTP (module M00052, complete in this genome)
1) UMP <=> UDP. ATP + UMP <=> ADP + UDP (R00158, EC 2.7.4.22). Catalysed by uridylate kinase: pyrH (K1J60_12640).
2) UDP <=> UTP. ATP + UDP <=> ADP + UTP (R00156, EC 2.7.4.6). Catalysed by nucleoside-diphosphate kinase: ndk.
3) UTP <=> CTP. ATP + UTP + Ammonia <=> ADP + Orthophosphate + CTP (R00571, EC 6.3.4.2). Catalysed by CTP synthase: K1J60_35290. Alternatively: ATP + UTP + L-Glutamine + H2O <=> ADP + Orthophosphate + CTP + L-Glutamate (R00573, EC 6.3.4.2). Catalysed by CTP synthase: K1J60_35290.
4) CTP <=> CDP. ATP + CDP <=> ADP + CTP (R00570, EC 2.7.4.6). Catalysed by nucleoside-diphosphate kinase: ndk.

Ectoine biosynthesis, aspartate => ectoine (module M00033, complete in this genome)
1) L-Aspartate <=> 4-Phospho-L-aspartate. Reaction R00480 (K1J60_19510), as in step 1 of module M00016.
2) 4-Phospho-L-aspartate <=> L-Aspartate 4-semialdehyde. Reaction R02291 (K1J60_19505, K1J60_28960), as in step 2 of module M00016.
3) L-Aspartate 4-semialdehyde <=> L-2,4-Diaminobutanoate. L-Glutamate + L-Aspartate 4-semialdehyde <=> 2-Oxoglutarate + L-2,4-Diaminobutanoate (R06977, EC 2.6.1.76). Catalysed by diaminobutyrate-2-oxoglutarate transaminase: K1J60_11820, ectB (K1J60_34710), K1J60_40340.
4) L-2,4-Diaminobutanoate <=> N(gamma)-Acetyldiaminobutyrate. L-2,4-Diaminobutanoate + Acetyl-CoA <=> N(gamma)-Acetyldiaminobutyrate + CoA (R06978, EC 2.3.1.178). Catalysed by L-2,4-diaminobutyric acid acetyltransferase: ectA (K1J60_34715).
5) N(gamma)-Acetyldiaminobutyrate <=> Ectoine. N(gamma)-Acetyldiaminobutyrate <=> H2O + Ectoine (R06979, EC 4.2.1.108). Catalysed by L-ectoine synthase: K1J60_34705.

NAD biosynthesis, aspartate => quinolinate => NAD (module M00115, complete in this genome)
1) L-Aspartate <=> Iminoaspartate. L-Aspartate + Oxygen <=> Iminoaspartate + Hydrogen peroxide (R00481, EC 1.4.3.16). Catalysed by L-aspartate oxidase: K1J60_18670.
2) Iminoaspartate <=> Quinolinate. Quinolinate + 2 H2O + Orthophosphate <=> Iminoaspartate + Glycerone phosphate (R04292, EC 2.5.1.72). Catalysed by quinolinate synthase: nadA (K1J60_32865).
3) Quinolinate <=> Nicotinate D-ribonucleotide. Nicotinate D-ribonucleotide + Diphosphate + CO2 <=> Quinolinate + 5-Phospho-alpha-D-ribose 1-diphosphate (R03348, EC 2.4.2.19). Catalysed by nicotinate-nucleotide pyrophosphorylase (carboxylating): nadC (K1J60_18665).
4) Nicotinate D-ribonucleotide <=> Deamino-NAD+. ATP + Nicotinate D-ribonucleotide <=> Diphosphate + Deamino-NAD+ (R03005, EC 2.7.7.18). Catalysed by nicotinate-nucleotide adenylyltransferase: nadD (K1J60_29320).
5) Deamino-NAD+ <=> NAD+. ATP + Deamino-NAD+ + L-Glutamine + H2O <=> AMP + Diphosphate + NAD+ + L-Glutamate (R00257, EC 6.3.5.1). Catalysed by NAD+ synthase (glutamine-hydrolysing): K1J60_32455.

Pantothenate biosynthesis, valine/L-aspartate => pantothenate (module M00119, complete in this genome)
1) L-Valine <=> 3-Methyl-2-oxobutanoic acid. Reaction R01214 (K1J60_13095, K1J60_36670), as in step 5 of module M00019.
2) 3-Methyl-2-oxobutanoic acid <=> 2-Dehydropantoate. 5,10-Methylenetetrahydrofolate + 3-Methyl-2-oxobutanoic acid + H2O <=> Tetrahydrofolate + 2-Dehydropantoate (R01226, EC 2.1.2.11). Catalysed by 3-methyl-2-oxobutanoate hydroxymethyltransferase: panB (K1J60_32420).
3) 2-Dehydropantoate <=> (R)-Pantoate. (R)-Pantoate + NADP+ <=> 2-Dehydropantoate + NADPH + H+ (R02472, EC 1.1.1.169). Catalysed by 2-dehydropantoate 2-reductase: K1J60_07270, K1J60_31670.
4) New starting compound: L-Aspartate <=> beta-Alanine. L-Aspartate <=> beta-Alanine + CO2 (R00489, EC 4.1.1.11, 4.1.1.15). Catalysed by aspartate 1-decarboxylase: K1J60_04215; glutamate decarboxylase: K1J60_18820.
5) (R)-Pantoate + beta-Alanine <=> Pantothenate. ATP + (R)-Pantoate + beta-Alanine <=> AMP + Diphosphate + Pantothenate (R02473, EC 6.3.2.1). Catalysed by pantoate--beta-alanine ligase: panC (K1J60_18675).

Coenzyme A biosynthesis, pantothenate => CoA (module M00120, complete in this genome)
1) Pantothenate <=> D-4'-Phosphopantothenate. ATP + Pantothenate <=> ADP + D-4'-Phosphopantothenate (R03018, EC 2.7.1.33). Catalysed by type I pantothenate kinase: coaA (K1J60_17085); type III pantothenate kinase: K1J60_18660.
2) D-4'-Phosphopantothenate <=> (R)-4'-Phosphopantothenoyl-L-cysteine. CTP + D-4'-Phosphopantothenate + L-Cysteine <=> CMP + Diphosphate + (R)-4'-Phosphopantothenoyl-L-cysteine (R04231, EC 6.3.2.5). Catalysed by phosphopantothenoylcysteine decarboxylase / phosphopantothenate---cysteine ligase: coaBC (K1J60_37045).
3) (R)-4'-Phosphopantothenoyl-L-cysteine <=> Pantetheine 4'-phosphate. (R)-4'-Phosphopantothenoyl-L-cysteine <=> Pantetheine 4'-phosphate + CO2 (R03269, EC 4.1.1.36). Catalysed by phosphopantothenoylcysteine decarboxylase / phosphopantothenate---cysteine ligase: coaBC.
4) Pantetheine 4'-phosphate <=> Dephospho-CoA. ATP + Pantetheine 4'-phosphate <=> Diphosphate + Dephospho-CoA (R03035, EC 2.7.7.3). Catalysed by pantetheine-phosphate adenylyltransferase: coaD (K1J60_12850).
5) Dephospho-CoA <=> CoA. ATP + Dephospho-CoA <=> ADP + CoA (R00130, EC 2.7.1.24). Catalysed by dephospho-CoA kinase: coaE (K1J60_33780).

Biotin biosynthesis, pimeloyl-ACP/CoA => biotin (module M00123, complete in this genome)
1) Pimeloyl-[acyl-carrier protein] <=> 8-Amino-7-oxononanoate. Pimeloyl-[acyl-carrier protein] + L-Alanine <=> 8-Amino-7-oxononanoate + Acyl-carrier protein + CO2 (R10124, EC 2.3.1.47). Catalysed by 8-amino-7-oxononanoate synthase: K1J60_38180.
2) New starting compound: Pimeloyl-CoA <=> 8-Amino-7-oxononanoate. Pimeloyl-CoA + L-Alanine <=> 8-Amino-7-oxononanoate + CoA + CO2 (R03210, EC 2.3.1.47). Catalysed by 8-amino-7-oxononanoate synthase: K1J60_38180.
